ethanol degradation IV in an organism or community that the file does not name
Subsystem of BPE_RA8 (Devlin-Moyer/macaw), a genome-scale metabolic model of an organism or community that the file does not name. It holds 3 reactions and 3 genes.

1. ethanol peroxidase, EC 1.11.1.6
   ethanol + hydrogen peroxide => acetaldehyde + 2 H2O  (system)
   Genes: BP3852

2. acetaldehyde dehydrogenase (NAD+), EC 1.2.1.3
   acetaldehyde + NAD+ + H2O => acetate + NADH + 2 H+  (system)
   Genes: BP2157

3. acetyl CoA synthetase;acetate:CoA ligase (AMP-forming);acetyl-CoA synthetase (AMP-forming);acetyl-coA synthetase, EC 6.2.1.1
   acetate + ATP + CoA => acetyl-CoA + AMP + diphosphate  (system)
   Genes: BP2409

Genes: BP2409, BP2157, BP3852